AGORA2 Escherichia coli 2534 86: Butanoate metabolism
Organism: Escherichia coli 2534 86
8 reactions and 8 genes.

- 2-Oxoglutarate + H+ + NADH <=> 2-hydroxyglutarate + NAD+ in the cytosol. 2-hydroxyglutarate dehydrogenase (EC 1.1.99.2), encoded by WP_001341841.1.
- (S)-3-hydroxybutanoyl-CoA(4-) <=> (R)-3-hydroxybutanoyl-CoA(4-) in the cytosol. (S)-3-Hydroxybutanoyl-coa[c] 3-epimerase (EC 5.1.2.3), encoded by (EC253486_RS09690 or EC253486_RS02200) or (EC253486_RS02200 or EC253486_RS09690). MetaNetX MNXR6494.
- (R)-3-hydroxybutyrate + NAD+ <=> Acetoacetate + H+ + NADH in the cytosol. (R)-3-Hydroxybutanoate:NAD+ oxidoreductase (EC 1.1.1.30), encoded by EC253486_RS07800. MetaNetX MNXR943.
- FAD + glutaryl-CoA(5-) + H+ => crotonoyl-CoA(4-) + CO2 + FADH2 in the cytosol. glutaryl-CoA dehydrogenase (EC 1.3.8.6), no gene assigned. MetaNetX MNXR83034.
- crotonoyl-CoA(4-) + H+ + NADH <=> Butanoyl-CoA + NAD+ in the cytosol. acyl-CoA dehydrogenase (butanoyl-CoA) (EC 1.3.8.1), encoded by EC253486_RS21515. MetaNetX MNXR410.
- D-Malate + NAD+ => CO2 + NADH + Pyruvate in the cytosol. malate decarboxylating oxidoreductase (decarboxylating) (EC 1.1.1.83), encoded by EC253486_RS12735 and EC253486_RS12735. MetaNetX MNXR3382.
- H2O + NAD+ + Succinic semialdehyde <=> 2 H+ + NADH + Succinate in the cytosol. succinate-semialdehyde dehydrogenase (NAD), reversible (EC 1.2.1.16, 1.2.1.24), encoded by EC253486_RS14340. MetaNetX MNXR4909.
- H2O + NADP+ + Succinic semialdehyde <=> 2 H+ + NADPH + Succinate in the cytosol. succinate-semialdehyde dehydrogenase (NADP), reversible (EC 1.2.1.16), encoded by EC253486_RS08185. MetaNetX MNXR4910.

Genes: WP_001341841.1, EC253486_RS09690, EC253486_RS02200, EC253486_RS21515, EC253486_RS07800, EC253486_RS12735, EC253486_RS14340, EC253486_RS08185